iHeri (maureencarey/paradigm): Transport
Organism: an organism or community that the file does not name
46 reactions.
The model file names no subsystems; reactions are grouped by the subsystem or pathway that their identifiers have in BiGG, VMH, KEGG or MetaCyc, so a group may be only a fragment of its pathway.

reaction | equation | compartment | EC | gene rule | PMID
SULabc: Sulfate transport via ABC system | ATP [cytoplasm] + H2O [cytoplasm] + Sulfate [extracellular] → ADP [cytoplasm] + H+ [cytoplasm] + Phosphate [cytoplasm] + Sulfate [cytoplasm] | several | 3.6.3.25 | - | -
XYLabc: D-xylose transport via ABC system | ATP [cytoplasm] + H2O [cytoplasm] + D-Xylose [extracellular] → ADP [cytoplasm] + H+ [cytoplasm] + Phosphate [cytoplasm] + D-Xylose [cytoplasm] | several | - | - | -
TSULabc: Thiosulfate transport via ABC system | ATP [cytoplasm] + H2O [cytoplasm] + Thiosulfate [extracellular] → ADP [cytoplasm] + H+ [cytoplasm] + Phosphate [cytoplasm] + Thiosulfate [cytoplasm] | several | 3.6.3.25 | - | -
METDabc: D-methionine transport via ABC system | ATP [cytoplasm] + H2O [cytoplasm] + D-Methionine [extracellular] → ADP [cytoplasm] + H+ [cytoplasm] + D-Methionine [cytoplasm] + Phosphate [cytoplasm] | several | - | - | -
SPMDabc: Spermidine transport via ABC system | ATP [cytoplasm] + H2O [cytoplasm] + Spermidine [extracellular] → ADP [cytoplasm] + H+ [cytoplasm] + Phosphate [cytoplasm] + Spermidine [cytoplasm] | several | 3.6.3.31 | - | -
TREabc: Trehalose  transport via ABC system | ATP [cytoplasm] + H2O [cytoplasm] + Trehalose [extracellular] → ADP [cytoplasm] + H+ [cytoplasm] + Phosphate [cytoplasm] + Trehalose [cytoplasm] | several | - | - | -
FE3abc: Iron (III) transport via ABC system | ATP [cytoplasm] + Iron (Fe3+) [extracellular] + H2O [cytoplasm] → ADP [cytoplasm] + Iron (Fe3+) [cytoplasm] + H+ [cytoplasm] + Phosphate [cytoplasm] | several | 3.6.3.30 | - | -
PTRCabc: Putrescine transport via ABC system | ATP [cytoplasm] + H2O [cytoplasm] + Putrescine [extracellular] → ADP [cytoplasm] + H+ [cytoplasm] + Phosphate [cytoplasm] + Putrescine [cytoplasm] | several | 3.6.3.31 | - | -
NaKt_1: Na+/K+ Exchanging ATPase | ATP [cytoplasm] + H2O [cytoplasm] + Potassium [extracellular] + Sodium [cytoplasm] → ADP [cytoplasm] + H+ [cytoplasm] + Potassium [cytoplasm] + Sodium [extracellular] + Phosphate [cytoplasm] | several | 3.6.3.9 | - | -
INSTabc: Inositol transport in via ABC transport | ATP [cytoplasm] + H2O [cytoplasm] + Myo-Inositol [extracellular] → ADP [cytoplasm] + H+ [cytoplasm] + Myo-Inositol [cytoplasm] + Phosphate [cytoplasm] | several | - | - | -
CA2abc1: Calcium efflux  via ABC system | ATP [cytoplasm] + Calcium [cytoplasm] + H2O [cytoplasm] → ADP [cytoplasm] + Calcium [extracellular] + H+ [cytoplasm] + Phosphate [cytoplasm] | several | 3.6.3.8 | - | -
FERRICHabc: Ferrichrome transport via ABC system | ATP [cytoplasm] + Ferrichrome C24H38FeN9O11 [extracellular] + H2O [cytoplasm] → ADP [cytoplasm] + Ferrichrome C24H38FeN9O11 [cytoplasm] + H+ [cytoplasm] + Phosphate [cytoplasm] | several | - | - | -
COabc: Cobalt transport via ABC system | ATP [cytoplasm] + Co2+ [extracellular] + H2O [cytoplasm] → ADP [cytoplasm] + Co2+ [cytoplasm] + H+ [cytoplasm] + Phosphate [cytoplasm] | several | - | - | -
MALTabc: Maltose transport via ABC system | ATP [cytoplasm] + H2O [cytoplasm] + Maltose [extracellular] → ADP [cytoplasm] + H+ [cytoplasm] + Maltose [cytoplasm] + Phosphate [cytoplasm] | several | 3.6.3.19 | - | -
ZNabc: Zinc transport via ABC system | ATP [cytoplasm] + H2O [cytoplasm] + Zinc [extracellular] → ADP [cytoplasm] + H+ [cytoplasm] + Phosphate [cytoplasm] + Zinc [cytoplasm] | several | 3.6.3.5 | - | -
FEDCabc: Iron  III  dicitrate transport via ABC system | ATP [cytoplasm] + 2 Citrate [extracellular] + Iron (Fe3+) [extracellular] + H2O [cytoplasm] → ADP [cytoplasm] + 2 Citrate [cytoplasm] + Iron (Fe3+) [cytoplasm] + H+ [cytoplasm] + Phosphate [cytoplasm] | several | - | - | -
GLNabc: L-glutamine transport via ABC system | ATP [cytoplasm] + L-Glutamine [extracellular] + H2O [cytoplasm] → ADP [cytoplasm] + L-Glutamine [cytoplasm] + H+ [cytoplasm] + Phosphate [cytoplasm] | several | 3.6.3.21 | - | -
MALTHPabc | ATP [cytoplasm] + H2O [cytoplasm] + Maltoheptaose [extracellular] → ADP [cytoplasm] + H+ [cytoplasm] + Maltoheptaose [cytoplasm] + Phosphate [cytoplasm] | several | - | - | -
TAURabc: Taurine transport via ABC system | ATP [cytoplasm] + H2O [cytoplasm] + Taurine [extracellular] → ADP [cytoplasm] + H+ [cytoplasm] + Phosphate [cytoplasm] + Taurine [cytoplasm] | several | 3.6.3.36 | - | -
FE2abc: Iron (II) transport via ABC system | ATP [cytoplasm] + Fe2+ [extracellular] + H2O [cytoplasm] → ADP [cytoplasm] + Fe2+ [cytoplasm] + H+ [cytoplasm] + Phosphate [cytoplasm] | several | - | - | -
GLUabc: L-glutamate transport via ABC system | ATP [cytoplasm] + L-Glutamate [extracellular] + H2O [cytoplasm] → ADP [cytoplasm] + L-Glutamate [cytoplasm] + H+ [cytoplasm] + Phosphate [cytoplasm] | several | 3.6.3.21 | - | -
METabc: L-methionine transport via ABC system | ATP [cytoplasm] + H2O [cytoplasm] + L-Methionine [extracellular] → ADP [cytoplasm] + H+ [cytoplasm] + L-Methionine [cytoplasm] + Phosphate [cytoplasm] | several | - | - | -
MG2abc: Magnesium transport via ABC system | ATP [cytoplasm] + H2O [cytoplasm] + Magnesium [extracellular] → ADP [cytoplasm] + H+ [cytoplasm] + Magnesium [cytoplasm] + Phosphate [cytoplasm] | several | 3.6.3.2 | - | -
MNabc: Manganese transport via ABC system | ATP [cytoplasm] + H2O [cytoplasm] + Manganese [extracellular] → ADP [cytoplasm] + H+ [cytoplasm] + Manganese [cytoplasm] + Phosphate [cytoplasm] | several | 3.6.3.35 | - | -
NIabc: Nickel transport via ABC system | ATP [cytoplasm] + H2O [cytoplasm] + Nickel [extracellular] → ADP [cytoplasm] + H+ [cytoplasm] + Nickel [cytoplasm] + Phosphate [cytoplasm] | several | 3.6.3.24 | - | -
GLCabc: D-glucose transport via ABC system | ATP [cytoplasm] + D-Glucose [extracellular] + H2O [cytoplasm] → ADP [cytoplasm] + D-Glucose [cytoplasm] + H+ [cytoplasm] + Phosphate [cytoplasm] | several | 3.6.3.17 | - | -
METSRabc: L methionine R oxide transport via ABC system | ATP [cytoplasm] + H2O [cytoplasm] + L methionine R oxide [extracellular] → ADP [cytoplasm] + H+ [cytoplasm] + L methionine R oxide [cytoplasm] + Phosphate [cytoplasm] | several | - | - | -
METSabc: L methionine S oxide transport via ABC system | ATP [cytoplasm] + H2O [cytoplasm] + L Methionine S oxide [extracellular] → ADP [cytoplasm] + H+ [cytoplasm] + L Methionine S oxide [cytoplasm] + Phosphate [cytoplasm] | several | - | - | -
Kabc: Potassium ABC transporter | ATP [cytoplasm] + H2O [cytoplasm] + Potassium [extracellular] → ADP [cytoplasm] + H+ [cytoplasm] + Potassium [cytoplasm] + Phosphate [cytoplasm] | several | 3.6.3.12, 3.6.3.10 | - | -
MALTHXabc: Maltohexaose transport via ABC system | ATP [cytoplasm] + H2O [cytoplasm] + Maltohexaose [extracellular] → ADP [cytoplasm] + H+ [cytoplasm] + Maltohexaose [cytoplasm] + Phosphate [cytoplasm] | several | - | - | -
ATPS3r: ATP synthase three protons for one ATP | ADP [cytoplasm] + 3 H+ [extracellular] + Phosphate [cytoplasm] → ATP [cytoplasm] + H2O [cytoplasm] + 2 H+ [cytoplasm] | several | - | - | -
PPA_1: Pyrophosphate energized proton pump | H2O [cytoplasm] + Diphosphate [cytoplasm] → H+ [extracellular] + 2 Phosphate [cytoplasm] | several | 3.6.1.1 | - | -
MALTTRabc: Maltotriose transport via ABC system | ATP [cytoplasm] + H2O [cytoplasm] + Maltotriose [extracellular] → ADP [cytoplasm] + H+ [cytoplasm] + Maltotriose [cytoplasm] + Phosphate [cytoplasm] | several | 3.6.3 | - | -
LEUabc: L-leucine transport via ABC system | ATP [cytoplasm] + H2O [cytoplasm] + L-Leucine [extracellular] → ADP [cytoplasm] + H+ [cytoplasm] + L-Leucine [cytoplasm] + Phosphate [cytoplasm] | several | - | - | -
HISabc: L-histidine transport via ABC system | ATP [cytoplasm] + H2O [cytoplasm] + L-Histidine [extracellular] → ADP [cytoplasm] + H+ [cytoplasm] + L-Histidine [cytoplasm] + Phosphate [cytoplasm] | several | 3.6.3.21 | - | -
MOBDabc: Molybdate transport via ABC system | ATP [cytoplasm] + H2O [cytoplasm] + Molybdate [extracellular] → ADP [cytoplasm] + H+ [cytoplasm] + Molybdate [cytoplasm] + Phosphate [cytoplasm] | several | 3.6.3.29 | - | -
GLUt2r: L glutamate transport via proton symport  reversible | L-Glutamate [extracellular] + H+ [extracellular] → L-Glutamate [cytoplasm] + H+ [cytoplasm] | several | - | - | -
PROabc: L-proline transport via ABC system | ATP [cytoplasm] + H2O [cytoplasm] + L-Proline [extracellular] → ADP [cytoplasm] + H+ [cytoplasm] + Phosphate [cytoplasm] + L-Proline [cytoplasm] | several | - | - | -
ALAabc: L-alanine transport via ABC system | L-Alanine [extracellular] + ATP [cytoplasm] + H2O [cytoplasm] → ADP [cytoplasm] + L-Alanine [cytoplasm] + H+ [cytoplasm] + Phosphate [cytoplasm] | several | - | - | -
MNt2: Manganese transport in via proton symport | H+ [extracellular] + Manganese [extracellular] → H+ [cytoplasm] + Manganese [cytoplasm] | several | - | - | -
ASPt2r: L aspartate reversible transport via proton symport | L-Aspartate [extracellular] + H+ [extracellular] → L-Aspartate [cytoplasm] + H+ [cytoplasm] | several | - | - | -
Protein_t | protein [cytoplasm] → protein [extracellular] | several | - | - | -
ACTNabc: Acetoin transport via ABC system | R Acetoin [extracellular] + ATP [cytoplasm] + H2O [cytoplasm] → R Acetoin [cytoplasm] + ADP [cytoplasm] + H+ [cytoplasm] + Phosphate [cytoplasm] | several | - | - | -
ACTNabc1: Acetoin efflux  via ABC system | R Acetoin [cytoplasm] + ATP [cytoplasm] + H2O [cytoplasm] → R Acetoin [extracellular] + ADP [cytoplasm] + H+ [cytoplasm] + Phosphate [cytoplasm] | several | - | - | -
RIBabc1: D ribose transport out via ABC system | ATP [cytoplasm] + H2O [cytoplasm] + D-Ribose [cytoplasm] → ADP [cytoplasm] + H+ [cytoplasm] + Phosphate [cytoplasm] + D-Ribose [extracellular] | several | - | - | -
RIBabc: D-ribose transport via ABC system | ATP [cytoplasm] + H2O [cytoplasm] + D-Ribose [extracellular] → ADP [cytoplasm] + H+ [cytoplasm] + Phosphate [cytoplasm] + D-Ribose [cytoplasm] | several | 3.6.3.17 | - | -